Clostridium_difficile_CD196_SEED_model (yw595/SEED): Valine, leucine and isoleucine biosynthesis
Organism: Clostridioides difficile CD196
9 reactions and 7 genes.
The model file names no subsystems; reactions are grouped by the subsystem or pathway that their identifiers have in BiGG, VMH, KEGG or MetaCyc, so a group may be only a fragment of its pathway.

1. 3-Isopropylmalate:NAD+ oxidoreductase (rxn03062), EC 1.1.1.85
   NAD + 3-Isopropylmalate <=> NADH + H+ + 2-isopropyl-3-oxosuccinate  (cytosol)
   Genes: peg.903

2. 2-Oxo-4-methyl-3-carboxypentanoate decarboxylation (rxn01208)
   H+ + 2-isopropyl-3-oxosuccinate => CO2 + 4MOP  (cytosol)
   Genes: none (spontaneous)

3. 3-Carboxy-3-hydroxy-4-methylpentanoate 3-methyl-2-oxobutanoate-lyase (rxn00902), EC 4.1.3.12
   H2O + Acetyl-CoA + 3-Methyl-2-oxobutanoate => CoA + H+ + 2-Isopropylmalate  (cytosol)
   Genes: (peg.900) or (peg.782)

4. 2-Isopropylmalate hydro-lyase (rxn02789), EC 4.2.1.33
   2-Isopropylmalate <=> H2O + 2-Isopropylmaleate  (cytosol)
   Genes: peg.901 and peg.902

5. 3-Isopropylmalate hydro-lyase (rxn02811), EC 4.2.1.33
   3-Isopropylmalate <=> H2O + 2-Isopropylmaleate  (cytosol)
   Genes: peg.901 and peg.902

6. (S)-2-Aceto-2-hydroxybutanoate:NADP+ oxidoreductase (isomerizing) (rxn03436), EC 1.1.1.86
   2-Aceto-2-hydroxybutanoate <=> (R)-3-Hydroxy-3-methyl-2-oxopentanoate  (cytosol)
   Genes: peg.1490

7. (R)-2,3-Dihydroxy-3-methylpentanoate:NADP+ oxidoreductase (rxn03435), EC 1.1.1.86
   NADP + 2,3-Dihydroxy-3-methylvalerate <=> NADPH + H+ + (R)-3-Hydroxy-3-methyl-2-oxopentanoate  (cytosol)
   Genes: peg.1490

8. (R)-2,3-Dihydroxy-3-methylbutanoate:NADP+ oxidoreductase (rxn03068), EC 1.1.1.86
   NADP + 2,3-Dihydroxy-isovalerate <=> NADPH + H+ + 2-Oxo-3-hydroxyisovalerate  (cytosol)
   Genes: peg.1490

9. (R)-2,3-Dihydroxy-3-methylpentanoate hydro-lyase (rxn03437), EC 4.2.1.9
   2,3-Dihydroxy-3-methylvalerate => H2O + 3MOP  (cytosol)
   Genes: peg.1973